A KEGG organism pathway
Organism: Salmonella enterica subsp. arizonae (Prokaryotes > Bacteria > Enterobacteria > Salmonella)
Genes are placed on KEGG's reference pathway by orthology. The organism may not use every step.

Reaction sequence 1 (genes listed for only part of it):
Step 1: L-Aspartate => 4-Phospho-L-aspartate. ATP + L-Aspartate <=> ADP + 4-Phospho-L-aspartate (R00480, EC 2.7.2.4). Catalysed by aspartate kinase: SARI_03462; bifunctional aspartokinase / homoserine dehydrogenase 1: SARI_02990; bifunctional aspartokinase / homoserine dehydrogenase 2: SARI_03555.
Step 2: 4-Phospho-L-aspartate => L-Aspartate 4-semialdehyde. L-Aspartate 4-semialdehyde + Orthophosphate + NADP+ <=> 4-Phospho-L-aspartate + NADPH + H+ (R02291, EC 1.2.1.11). Catalysed by aspartate-semialdehyde dehydrogenase: SARI_04089.
Step 3: L-Aspartate 4-semialdehyde <=> L-Homoserine. L-Homoserine + NAD+ <=> L-Aspartate 4-semialdehyde + NADH + H+ (R01773, EC 1.1.1.3). Catalysed by bifunctional aspartokinase / homoserine dehydrogenase 1: SARI_02990; bifunctional aspartokinase / homoserine dehydrogenase 2: SARI_03555. Alternatively: L-Homoserine + NADP+ <=> L-Aspartate 4-semialdehyde + NADPH + H+ (R01775, EC 1.1.1.3). Catalysed by bifunctional aspartokinase / homoserine dehydrogenase 1: SARI_02990; bifunctional aspartokinase / homoserine dehydrogenase 2: SARI_03555.
Step 4: L-Homoserine <=> O-Succinyl-L-homoserine. Succinyl-CoA + L-Homoserine <=> CoA + O-Succinyl-L-homoserine (R01777, EC 2.3.1.46). Catalysed by homoserine O-succinyltransferase/O-acetyltransferase: SARI_03474.
Step 5: O-Succinyl-L-homoserine => L-Cystathionine. O-Succinyl-L-homoserine + L-Cysteine <=> L-Cystathionine + Succinate (R03260, EC 2.5.1.48). Catalysed by cystathionine gamma-synthase: SARI_03556.
Step 6: From the product of step 3: L-Homoserine => O-Phospho-L-homoserine. ATP + L-Homoserine <=> ADP + O-Phospho-L-homoserine (R01771, EC 2.7.1.39). Catalysed by homoserine kinase: SARI_02989.
Step 7: O-Phospho-L-homoserine => L-Cystathionine. Reaction R13363. No gene is listed for this step.
Step 8: L-Cystathionine => L-Homocysteine. L-Cystathionine + H2O <=> L-Homocysteine + Ammonia + Pyruvate (R01286, EC 4.4.1.13). Catalysed by cysteine-S-conjugate beta-lyase: SARI_04464; cysteine-S-conjugate beta-lyase: SARI_01414, SARI_01515.
Step 9: L-Homocysteine => L-Methionine. 5-Methyltetrahydrofolate + L-Homocysteine <=> Tetrahydrofolate + L-Methionine (R00946, EC 2.1.1.13). Catalysed by 5-methyltetrahydrofolate--homocysteine methyltransferase: SARI_03468. Alternatively: 5-Methyltetrahydropteroyltri-L-glutamate + L-Homocysteine <=> Tetrahydropteroyltri-L-glutamate + L-Methionine (R04405, EC 2.1.1.14). Catalysed by 5-methyltetrahydropteroyltriglutamate--homocysteine methyltransferase: SARI_03692.

Reaction sequence 2:
Step 1: L-Serine <=> O-Acetyl-L-serine. L-Serine + Acetyl-CoA <=> O-Acetyl-L-serine + CoA (R00586, EC 2.3.1.30). Catalysed by serine O-acetyltransferase: SARI_03942.
Step 2: O-Acetyl-L-serine + Hydrogen sulfide => L-Cysteine. O-Acetyl-L-serine + Hydrogen sulfide <=> L-Cysteine + Acetate (R00897, EC 2.5.1.47). Catalysed by cysteine synthase: SARI_00458.

Reaction sequence 3 (genes listed for only part of it):
Step 1: L-Methionine => S-Adenosyl-L-methionine. Orthophosphate + Diphosphate + S-Adenosyl-L-methionine <=> ATP + L-Methionine + H2O (R00177, EC 2.5.1.6). Catalysed by S-adenosylmethionine synthetase: SARI_04556.
Step 2: S-Adenosyl-L-methionine => S-Adenosyl-L-homocysteine. Reaction R10404. No gene is listed for this step.
Step 3: S-Adenosyl-L-homocysteine => S-Ribosyl-L-homocysteine. S-Adenosyl-L-homocysteine + H2O <=> S-Ribosyl-L-homocysteine + Adenine (R00194, EC 3.2.2.9). Catalysed by adenosylhomocysteine nucleosidase: SARI_02797.
Step 4: S-Ribosyl-L-homocysteine => L-Homocysteine. S-Ribosyl-L-homocysteine <=> (S)-4,5-Dihydroxypentane-2,3-dione + L-Homocysteine (R01291, EC 4.4.1.21). Catalysed by S-ribosylhomocysteine lyase: SARI_00157.
Step 5: L-Homocysteine => L-Cystathionine. Reaction R10305. No gene is listed for this step.
Step 6: L-Cystathionine <=> L-Cysteine. Reaction R01001. No gene is listed for this step.

Further reactions:
  S-Adenosyl-L-methionine => S-Adenosylmethioninamine. S-Adenosyl-L-methionine + H+ <=> S-Adenosylmethioninamine + CO2 (R00178, EC 4.1.1.50). Catalysed by S-adenosylmethionine decarboxylase: SARI_02829.
  S-Adenosylmethioninamine => 5'-Methylthioadenosine. S-Adenosylmethioninamine + Putrescine <=> 5'-Methylthioadenosine + Spermidine (R01920, EC 2.5.1.16). Catalysed by spermidine synthase: SARI_02828.
  5'-Methylthioadenosine => 5-Methylthio-D-ribose. 5'-Methylthioadenosine + H2O <=> Adenine + 5-Methylthio-D-ribose (R01401, EC 3.2.2.9). Catalysed by adenosylhomocysteine nucleosidase: SARI_02797.
  5'-Methylthioadenosine => S-Methyl-5-thio-D-ribose 1-phosphate. 5'-Methylthioadenosine + Orthophosphate <=> Adenine + S-Methyl-5-thio-D-ribose 1-phosphate (R01402, EC 2.4.2.28). Catalysed by purine-nucleoside/S-methyl-5'-thioadenosine phosphorylase / adenosine deaminase: SARI_00265.
  4-Methylthio-2-oxobutanoic acid => L-Methionine. 4-Methylthio-2-oxobutanoic acid + L-Glutamate <=> L-Methionine + 2-Oxoglutarate (R07396, EC 2.6.1.57). Catalysed by aromatic-amino-acid transaminase: SARI_03430.
  S-Adenosyl-L-methionine => S-Adenosyl-L-homocysteine. S-Adenosyl-L-methionine + DNA cytosine <=> S-Adenosyl-L-homocysteine + 5-Methylcytosine in DNA (R04858, EC 2.1.1.37). Catalysed by DNA (cytosine-5)-methyltransferase 1: SARI_00944, SARI_03133.
  L-Homoserine => O-Acetyl-L-homoserine. Acetyl-CoA + L-Homoserine <=> CoA + O-Acetyl-L-homoserine (R01776, EC 2.3.1.31). Catalysed by homoserine O-succinyltransferase/O-acetyltransferase: SARI_03474.
  O-Acetyl-L-homoserine => L-Homocysteine. O-Acetyl-L-homoserine + Thiosulfate + Thioredoxin + H+ <=> L-Homocysteine + Sulfite + Thioredoxin disulfide + Acetate (R02026). Catalysed by cystathionine gamma-synthase: SARI_03556.
  O-Acetyl-L-homoserine => L-Cystathionine. O-Acetyl-L-homoserine + L-Cysteine <=> L-Cystathionine + Acetate (R03217, EC 2.5.1.48). Catalysed by cystathionine gamma-synthase: SARI_03556.
  O-Succinyl-L-homoserine => 2-Oxobutanoate. O-Succinyl-L-homoserine + H2O <=> 2-Oxobutanoate + Succinate + Ammonia (R00999, EC 2.5.1.48). Catalysed by cystathionine gamma-synthase: SARI_03556.
  2-Oxobutanoate <=> (S)-2-Aminobutanoate. (S)-2-Aminobutanoate + 2-Oxoglutarate <=> 2-Oxobutanoate + L-Glutamate (R10991, EC 2.6.1.42). Catalysed by branched-chain amino acid aminotransferase: SARI_03749.
  (S)-2-Aminobutanoate => gamma-L-Glutamyl-L-2-aminobutyrate. ATP + L-Glutamate + (S)-2-Aminobutanoate <=> ADP + Orthophosphate + gamma-L-Glutamyl-L-2-aminobutyrate (R10993, EC 6.3.2.2). Catalysed by glutamate---cysteine ligase: SARI_00155.
  O-Succinyl-L-homoserine => L-Homocysteine. O-Succinyl-L-homoserine + Hydrogen sulfide <=> L-Homocysteine + Succinate (R01288, EC 2.5.1.48). Catalysed by cystathionine gamma-synthase: SARI_03556.
  L-Cysteine <=> Pyruvate. L-Cysteine + H2O <=> Hydrogen sulfide + Pyruvate + Ammonia (R00782, EC 4.4.1.13, 4.4.1.28). Catalysed by cysteine-S-conjugate beta-lyase: SARI_04464; cysteine-S-conjugate beta-lyase: SARI_01414, SARI_01515; L-cysteine desulfidase: SARI_02475.
  3-Sulfino-L-alanine => 3-Sulfinylpyruvate. 3-Sulfino-L-alanine + 2-Oxoglutarate <=> 3-Sulfinylpyruvate + L-Glutamate (R02619, EC 2.6.1.1). Catalysed by aspartate aminotransferase: SARI_01962.
  Mercaptopyruvate => Pyruvate. Mercaptopyruvate + Thioredoxin <=> Hydrogen sulfide + Pyruvate + Thioredoxin disulfide (R03105, EC 2.8.1.2). Catalysed by thiosulfate/3-mercaptopyruvate sulfurtransferase: SARI_00344.
  L-Cysteine <=> Mercaptopyruvate. L-Cysteine + 2-Oxoglutarate <=> Mercaptopyruvate + Glutamate (R00896, EC 2.6.1.1). Catalysed by aspartate aminotransferase: SARI_01962.
  L-Cysteate <=> 3-Sulfopyruvate. L-Cysteate + 2-Oxoglutarate <=> 3-Sulfopyruvate + L-Glutamate (R02433, EC 2.6.1.1). Catalysed by aspartate aminotransferase: SARI_01962.
  D-Cysteine => Pyruvate. D-Cysteine + H2O <=> Hydrogen sulfide + Ammonia + Pyruvate (R01874, EC 4.4.1.15). Catalysed by D-cysteine desulfhydrase: SARI_00984.
  L-Cystine => Thiocysteine. L-Cystine + H2O <=> Pyruvate + Ammonia + Thiocysteine (R02408, EC 4.4.1.13). Catalysed by cysteine-S-conjugate beta-lyase: SARI_04464; cysteine-S-conjugate beta-lyase: SARI_01414, SARI_01515.
  L-Serine => Dehydroalanine. L-Serine <=> Dehydroalanine + H2O (R00590, EC 4.3.1.17). Catalysed by L-serine dehydratase: SARI_00695, SARI_01113, SARI_04379, SARI_04692.
  O-Phospho-L-serine <=> 3-Phosphonooxypyruvate. O-Phospho-L-serine + 2-Oxoglutarate <=> 3-Phosphonooxypyruvate + L-Glutamate (R04173, EC 2.6.1.52). Catalysed by phosphoserine aminotransferase: SARI_01986.
  3-Phosphonooxypyruvate <=> 3-Phospho-D-glycerate. 3-Phospho-D-glycerate + NAD+ <=> 3-Phosphonooxypyruvate + NADH + H+ (R01513, EC 1.1.1.95). Catalysed by D-3-phosphoglycerate dehydrogenase / 2-oxoglutarate reductase: SARI_04588.
  O-Phospho-L-serine => L-Cysteine. O-Phospho-L-serine + Hydrogen sulfide <=> L-Cysteine + Orthophosphate (R07274, EC 2.5.1.47). Catalysed by cysteine synthase: SARI_00458.
  O-Acetyl-L-serine => S-Sulfo-L-cysteine. O-Acetyl-L-serine + Thiosulfate <=> S-Sulfo-L-cysteine + Acetate (R03132, EC 2.5.1.144). Catalysed by S-sulfo-L-cysteine synthase (O-acetyl-L-serine-dependent): SARI_00448.
  L-Methionine S-oxide => L-Methionine. L-Methionine + Thioredoxin disulfide + H2O <=> L-Methionine S-oxide + Thioredoxin (R02025, EC 1.8.4.14). Catalysed by L-methionine (R)-S-oxide reductase: SARI_01094.
  (2R)-3-Sulfolactate <=> 3-Sulfopyruvate. (2R)-3-Sulfolactate + NAD+ <=> 3-Sulfopyruvate + NADH + H+ (R07136, EC 1.1.1.37). Catalysed by malate dehydrogenase: SARI_04274.

This pathway is Cysteine and methionine metabolism - Salmonella enterica subsp. arizonae.
KEGG pathway ses00270
Class: Metabolism > Amino acid metabolism

Modules complete in this genome:
  Cysteine biosynthesis, serine => cysteine (M00021)
  Methionine biosynthesis, aspartate => homoserine => methionine (M00017)
